Pathway: Biosynthesis of secondary metabolites - Parasedimentitalea marina (part 2 of 2)
KEGG pathway sedi01110
Organism: Parasedimentitalea marina (Prokaryotes > Bacteria > Alphaproteobacteria > Parasedimentitalea)
Derived from the reference map by orthology, which does not show that the pathway is active here.

Further reactions:
* Acetyl-CoA <=> Malonyl-CoA. ATP + Acetyl-CoA + HCO3- <=> ADP + Orthophosphate + Malonyl-CoA (R00742, EC 6.4.1.2). Catalysed by acetyl-CoA carboxylase, biotin carboxylase subunit: accC (EBB79_07655); acetyl-CoA carboxylase carboxyl transferase subunit alpha: EBB79_18475; acetyl-CoA carboxylase carboxyl transferase subunit beta: EBB79_00300; acetyl-CoA carboxylase biotin carboxyl carrier protein: accB (EBB79_07660).
* Acetaldehyde <=> Acetate. Acetaldehyde + NAD+ + H2O <=> Acetate + NADH + H+ (R00710, EC 1.2.1.3). Catalysed by aldehyde dehydrogenase (NAD+): EBB79_00065, EBB79_11210, EBB79_19250, EBB79_19385.
* Acetate <=> Acetyl-CoA. ATP + Acetate + CoA <=> AMP + Diphosphate + Acetyl-CoA (R00235, EC 6.2.1.1). Catalysed by acetyl-CoA synthetase: EBB79_06555, acs (EBB79_07825), EBB79_22920.
* Propanoyl-CoA + Acetyl-CoA <=> 2-Methylacetoacetyl-CoA. Propanoyl-CoA + Acetyl-CoA <=> CoA + 2-Methylacetoacetyl-CoA (R00927, EC 2.3.1.16). Catalysed by acetyl-CoA acyltransferase: EBB79_20265.
* Malonyl-CoA <=> Dodecanoyl-[acyl-carrier protein]. Malonyl-CoA + Acetyl-CoA <=> Dodecanoyl-[acyl-carrier protein] (R11671). Catalysed by 3-oxoacyl-[acyl-carrier protein] reductase: EBB79_00135, EBB79_06715, fabG (EBB79_12265), EBB79_18060, EBB79_21400; enoyl-[acyl-carrier protein] reductase I: fabI (EBB79_09910), EBB79_17035; [acyl-carrier-protein] S-malonyltransferase: fabD.
* 4-Hydroxybenzoyl-CoA <=> 4-Hydroxybenzoate. 4-Hydroxybenzoyl-CoA + H2O <=> 4-Hydroxybenzoate + CoA (R01301, EC 3.1.2.23). Catalysed by 4-hydroxybenzoyl-CoA thioesterase: EBB79_19915.
* L-Aspartate <=> Oxaloacetate. L-Aspartate + 2-Oxoglutarate <=> Oxaloacetate + L-Glutamate (R00355, EC 2.6.1.1). Catalysed by aspartate aminotransferase: EBB79_13710; aspartate aminotransferase: EBB79_18805.
* Oxaloacetate <=> Phosphoenolpyruvate. ATP + Oxaloacetate <=> ADP + Phosphoenolpyruvate + CO2 (R00341, EC 4.1.1.49). Catalysed by phosphoenolpyruvate carboxykinase (ATP): EBB79_01130.
* Phosphoenolpyruvate + Glycerone <=> Pyruvate + Glycerone phosphate (R01012, EC 2.7.1.121). Catalysed by phosphoenolpyruvate---glycerone phosphotransferase subunit DhaK: EBB79_22905.
* Pyruvate <=> Phosphoenolpyruvate. ATP + Pyruvate <=> ADP + Phosphoenolpyruvate (R00200, EC 2.7.1.40). Catalysed by pyruvate kinase: pyk (EBB79_18400).
* Pyruvate <=> Acetyl-CoA. Pyruvate + CoA + NAD+ <=> Acetyl-CoA + CO2 + NADH + H+ (R00209, EC 1.2.1.104). Catalysed by pyruvate dehydrogenase E1 component subunit alpha: pdhA (EBB79_12120); pyruvate dehydrogenase E1 component subunit beta: EBB79_12125; pyruvate dehydrogenase E1 component: EBB79_11825; dihydrolipoyl dehydrogenase: lpdA; pyruvate dehydrogenase E2 component (dihydrolipoyllysine-residue acetyltransferase): EBB79_12130.
* 4-Coumarate <=> 4-Hydroxystyrene. 4-Coumarate <=> 4-Hydroxystyrene + CO2 (R02952, EC 4.1.1.102). Catalysed by flavin prenyltransferase: EBB79_05850.
* Sinapyl alcohol <=> Syringyl lignin (R03919, EC 1.11.1.21). Catalysed by catalase-peroxidase: katG (EBB79_14550).
* 3,4-Dihydroxy-L-phenylalanine <=> Dopamine. 3,4-Dihydroxy-L-phenylalanine <=> Dopamine + CO2 (R02080, EC 4.1.1.28). Catalysed by aromatic-L-amino-acid/L-tryptophan decarboxylase: EBB79_00445, EBB79_13735.
* Dopamine <=> 3,4-Dihydroxyphenylacetaldehyde. Dopamine + H2O + Oxygen <=> 3,4-Dihydroxyphenylacetaldehyde + Ammonia + Hydrogen peroxide (R04300, EC 1.4.3.4). Catalysed by monoamine oxidase: EBB79_02775.
* L-Tyrosine <=> 3-(4-Hydroxyphenyl)pyruvate. L-Tyrosine + 2-Oxoglutarate <=> 3-(4-Hydroxyphenyl)pyruvate + L-Glutamate (R00734, EC 2.6.1.1, 2.6.1.9). Catalysed by aspartate aminotransferase: EBB79_13710; aspartate aminotransferase: EBB79_18805; histidinol-phosphate aminotransferase: EBB79_15500, EBB79_16340.
* L-Tyrosine <=> Tyramine. L-Tyrosine <=> Tyramine + CO2 (R00736, EC 4.1.1.28). Catalysed by aromatic-L-amino-acid/L-tryptophan decarboxylase: EBB79_00445, EBB79_13735.
* Coniferyl alcohol <=> Guaiacyl lignin (R02596, EC 1.11.1.21). Catalysed by catalase-peroxidase: katG.
* 4-Coumaryl alcohol <=> p-Hydroxyphenyl lignin (R04007, EC 1.11.1.21). Catalysed by catalase-peroxidase: katG.
* Dimethylallyl diphosphate <=> tRNA containing 6-isopentenyladenosine. Dimethylallyl diphosphate + tRNA adenine <=> Diphosphate + tRNA containing 6-isopentenyladenosine (R01122, EC 2.5.1.75). Catalysed by tRNA dimethylallyltransferase: miaA (EBB79_11005).
* Dimethylallyl diphosphate <=> 1-Hydroxy-2-methyl-2-butenyl 4-diphosphate. Dimethylallyl diphosphate + 2 Oxidized ferredoxin + H2O <=> 1-Hydroxy-2-methyl-2-butenyl 4-diphosphate + 2 Reduced ferredoxin + 2 H+ (R08210, EC 1.17.7.4). Catalysed by 4-hydroxy-3-methylbut-2-en-1-yl diphosphate reductase: EBB79_01030.
* Phenazine-1-carboxylate <=> 1-Hydroxyphenazine. Phenazine-1-carboxylate + NADH + Oxygen + H+ <=> 1-Hydroxyphenazine + NAD+ + CO2 + H2O (R11578, EC 1.14.13.218). Catalysed by 5-methylphenazine-1-carboxylate 1-monooxygenase: EBB79_00110.
* Isochorismate <=> Salicylate. Isochorismate <=> Salicylate + Pyruvate (R06602, EC 4.2.99.21). Catalysed by isochorismate pyruvate lyase: EBB79_04295.
* L-Valine <=> 3-Methyl-2-oxobutanoic acid. L-Valine + H2O + NAD+ <=> 3-Methyl-2-oxobutanoic acid + Ammonia + NADH + H+ (R01434, EC 1.4.1.9). Catalysed by leucine dehydrogenase: EBB79_07045.
* L-Isoleucine <=> (S)-3-Methyl-2-oxopentanoic acid. L-Isoleucine + NAD+ + H2O <=> (S)-3-Methyl-2-oxopentanoic acid + Ammonia + NADH + H+ (R02196, EC 1.4.1.9). Catalysed by leucine dehydrogenase: EBB79_07045.
* 2-Oxoglutarate <=> Succinyl-CoA. 2-Oxoglutarate + CoA + NAD+ <=> Succinyl-CoA + CO2 + NADH + H+ (R08549, EC 1.2.1.105). Catalysed by 2-oxoglutarate dehydrogenase E1 component: EBB79_02205; dihydrolipoyl dehydrogenase: lpdA; 2-oxoglutarate dehydrogenase E2 component (dihydrolipoamide succinyltransferase): odhB (EBB79_02200).
* L-Glutamate <=> 2-Oxoglutarate. 2 L-Glutamate + NADP+ <=> L-Glutamine + 2-Oxoglutarate + NADPH + H+ (R00114, EC 1.4.1.13). Catalysed by glutamate synthase (NADPH) large chain: EBB79_20200; glutamate synthase (NADPH) small chain: EBB79_20210.
* L-Glutamate <=> L-Glutamyl 5-phosphate. ATP + L-Glutamate <=> ADP + L-Glutamyl 5-phosphate (R00239, EC 2.7.2.11). Catalysed by glutamate 5-kinase: EBB79_10490.
* L-Glutamate <=> N-Acetyl-L-glutamate. Acetyl-CoA + L-Glutamate <=> CoA + N-Acetyl-L-glutamate (R00259, EC 2.3.1.1). Catalysed by glutamate N-acetyltransferase / amino-acid N-acetyltransferase: argJ (EBB79_20425).
* N-Acetyl-L-glutamate <=> N-Acetyl-L-glutamate 5-phosphate. ATP + N-Acetyl-L-glutamate <=> ADP + N-Acetyl-L-glutamate 5-phosphate (R02649, EC 2.7.2.8). Catalysed by acetylglutamate kinase: argB (EBB79_01530).
* Uroporphyrinogen I <=> Coproporphyrinogen I. Uroporphyrinogen I <=> Coproporphyrinogen I + 4 CO2 (R04972, EC 4.1.1.37). Catalysed by uroporphyrinogen decarboxylase: EBB79_18070.
* Heme <=> Heme O. Heme + H2O + trans,trans-Farnesyl diphosphate <=> Heme O + Diphosphate (R07411, EC 2.5.1.141). Catalysed by heme o synthase: EBB79_04430.
* Heme O <=> Heme A. Heme O + H2O + 2 Acceptor <=> Heme A + 2 Reduced acceptor (R07412, EC 1.17.99.9). Catalysed by heme a synthase: EBB79_10225.
* Heme <=> Biliverdin-IX-delta. Heme + 3 Reduced acceptor + 3 Oxygen <=> Biliverdin-IX-delta + CO + Fe2+ + 3 Acceptor + 3 H2O (R11816, EC 1.14.99.58). Catalysed by heme oxygenase (biliverdin-IX-beta and delta-forming): EBB79_16680.
* 3-Phospho-D-glycerate <=> 3-Phospho-D-glyceroyl phosphate. ATP + 3-Phospho-D-glycerate <=> ADP + 3-Phospho-D-glyceroyl phosphate (R01512, EC 2.7.2.3). Catalysed by phosphoglycerate kinase: EBB79_12105.
* 3-Phospho-D-glycerate <=> 3-Phosphonooxypyruvate. 3-Phospho-D-glycerate + NAD+ <=> 3-Phosphonooxypyruvate + NADH + H+ (R01513, EC 1.1.1.95). Catalysed by D-3-phosphoglycerate dehydrogenase / 2-oxoglutarate reductase: EBB79_16495, EBB79_21505.
* L-Serine <=> Pyruvate. L-Serine <=> Pyruvate + Ammonia (R00220, EC 4.3.1.17, 4.3.1.19). Catalysed by L-serine dehydratase: EBB79_15425; threonine dehydratase: EBB79_02620, ilvA (EBB79_20575), EBB79_21440.
* L-Serine <=> O-Phospho-L-serine. O-Phospho-L-serine + H2O <=> L-Serine + Orthophosphate (R00582, EC 3.1.3.3). Catalysed by phosphoserine phosphatase: serB (EBB79_21490).
* O-Phospho-L-serine <=> 3-Phosphonooxypyruvate. O-Phospho-L-serine + 2-Oxoglutarate <=> 3-Phosphonooxypyruvate + L-Glutamate (R04173, EC 2.6.1.52). Catalysed by phosphoserine aminotransferase: EBB79_21500.
* L-Cystathionine <=> L-Homocysteine. L-Cystathionine + H2O <=> L-Homocysteine + Ammonia + Pyruvate (R01286, EC 4.4.1.13). Catalysed by cysteine-S-conjugate beta-lyase: EBB79_00975.
* L-Homocysteine <=> L-Methionine. 5-Methyltetrahydrofolate + L-Homocysteine <=> Tetrahydrofolate + L-Methionine (R00946, EC 2.1.1.13). Catalysed by 5-methyltetrahydrofolate--homocysteine methyltransferase: EBB79_10705, bmt (EBB79_11710).
* 2-(2'-Methylthio)ethylmalic acid <=> 3-(2'-Methylthio)ethylmalic acid (R08620, EC 4.2.1.170). Catalysed by 3-isopropylmalate/(R)-2-methylmalate dehydratase large subunit: leuC.
* 2-Oxo-5-methylthiopentanoic acid <=> Homomethionine. 2-Oxo-5-methylthiopentanoic acid + L-Amino acid <=> Homomethionine + 2-Oxo acid (R08622, EC 2.6.1.-). Catalysed by branched-chain amino acid aminotransferase: EBB79_02410, EBB79_20090, EBB79_20605.
* D-Glycerate <=> 2-Phospho-D-glycerate. D-Glycerate + ATP <=> 2-Phospho-D-glycerate + ADP (R08572, EC 2.7.1.165). Catalysed by glycerate 2-kinase: EBB79_00470.
* 2-Phospho-D-glycerate <=> 3-Phospho-D-glycerate (R01518, EC 5.4.2.12). Catalysed by 2,3-bisphosphoglycerate-independent phosphoglycerate mutase: EBB79_00260.
* Ammonia <=> L-Glutamine. L-Glutamine + H2O <=> L-Glutamate + Ammonia (R00256, EC 3.5.1.2, 6.3.5.5). Catalysed by carbamoyl-phosphate synthase large subunit: EBB79_15815; carbamoyl-phosphate synthase small subunit: EBB79_04650; phosphoribosylformylglycinamidine synthase subunit PurQ / glutaminase: purQ (EBB79_11685).
* L-Proline <=> (S)-1-Pyrroline-5-carboxylate. L-Proline + NAD+ <=> (S)-1-Pyrroline-5-carboxylate + NADH + H+ (R01248, EC 1.5.1.2). Catalysed by pyrroline-5-carboxylate reductase: EBB79_15845, EBB79_19980.
* L-Proline <=> (S)-1-Pyrroline-5-carboxylate. L-Proline + NADP+ <=> (S)-1-Pyrroline-5-carboxylate + NADPH + H+ (R01251, EC 1.5.1.2). Catalysed by pyrroline-5-carboxylate reductase: EBB79_15845, EBB79_19980.
* L-Proline <=> (S)-1-Pyrroline-5-carboxylate. L-Proline + Quinone <=> (S)-1-Pyrroline-5-carboxylate + Hydroquinone (R01253, EC 1.5.5.2). Catalysed by RHH-type transcriptional regulator, proline utilization regulon repressor / proline dehydrogenase / delta 1-pyrroline-5-carboxylate dehydrogenase: putA (EBB79_13455).
* ATP + Glycerol <=> ADP + sn-Glycerol 3-phosphate (R00847, EC 2.7.1.30). Catalysed by glycerol kinase: glpK (EBB79_00105).
* Links D-Glyceraldehyde and D-Glycerate. D-Glyceraldehyde + NAD+ + H2O <=> D-Glycerate + NADH + H+ (R01752, EC 1.2.1.3). Catalysed by aldehyde dehydrogenase (NAD+): EBB79_00065, EBB79_11210, EBB79_19250, EBB79_19385.
* CDP-diacylglycerol <=> Phosphatidylserine. CDP-diacylglycerol + L-Serine <=> CMP + Phosphatidylserine (R01800, EC 2.7.8.8). Catalysed by CDP-diacylglycerol---serine O-phosphatidyltransferase: pssA (EBB79_17380).
* Phosphatidylserine <=> Phosphatidylethanolamine. Phosphatidylserine <=> Phosphatidylethanolamine + CO2 (R02055, EC 4.1.1.65). Catalysed by phosphatidylserine decarboxylase: EBB79_17385.
* Phosphatidate <=> CDP-diacylglycerol. CTP + Phosphatidate <=> Diphosphate + CDP-diacylglycerol (R01799, EC 2.7.7.41). Catalysed by phosphatidate cytidylyltransferase: EBB79_10985.
* CDP-diacylglycerol <=> Phosphatidylcholine. CDP-diacylglycerol + Choline <=> CMP + Phosphatidylcholine (R05794, EC 2.7.8.24). Catalysed by phosphatidylcholine synthase: EBB79_04150.
* Phosphatidate <=> 1-Acyl-sn-glycerol 3-phosphate. Phosphatidate + CoA <=> 1-Acyl-sn-glycerol 3-phosphate + Acyl-CoA (R02241, EC 2.3.1.51). Catalysed by 1-acyl-sn-glycerol-3-phosphate acyltransferase: EBB79_02160.
* Phosphatidylethanolamine <=> Phosphatidyl-N-methylethanolamine. S-Adenosyl-L-methionine + Phosphatidylethanolamine <=> S-Adenosyl-L-homocysteine + Phosphatidyl-N-methylethanolamine (R02056, EC 2.1.1.17). Catalysed by phosphatidylethanolamine/phosphatidyl-N-methylethanolamine N-methyltransferase: EBB79_17375.
* Phosphatidyl-N-methylethanolamine <=> Phosphatidyl-N-dimethylethanolamine. S-Adenosyl-L-methionine + Phosphatidyl-N-methylethanolamine <=> S-Adenosyl-L-homocysteine + Phosphatidyl-N-dimethylethanolamine (R03424, EC 2.1.1.71). Catalysed by phosphatidylethanolamine/phosphatidyl-N-methylethanolamine N-methyltransferase: EBB79_17375.
* Phosphatidyl-N-dimethylethanolamine <=> Phosphatidylcholine. S-Adenosyl-L-methionine + Phosphatidyl-N-dimethylethanolamine <=> S-Adenosyl-L-homocysteine + Phosphatidylcholine (R01320, EC 2.1.1.71). Catalysed by phosphatidylethanolamine/phosphatidyl-N-methylethanolamine N-methyltransferase: EBB79_17375.
* ADP <=> ATP. ATP + NDP <=> ADP + Nucleoside triphosphate (R00331, EC 2.7.4.6). Catalysed by nucleoside-diphosphate kinase: EBB79_09680.
* L-Glutamate 5-semialdehyde <=> L-Glutamyl 5-phosphate. L-Glutamate 5-semialdehyde + Orthophosphate + NADP+ <=> L-Glutamyl 5-phosphate + NADPH + H+ (R03313, EC 1.2.1.41). Catalysed by glutamate-5-semialdehyde dehydrogenase: EBB79_10495.
* N-Acetyl-L-glutamate 5-semialdehyde <=> N-Acetyl-L-glutamate 5-phosphate. N-Acetyl-L-glutamate 5-semialdehyde + Orthophosphate + NADP+ <=> N-Acetyl-L-glutamate 5-phosphate + NADPH + H+ (R03443, EC 1.2.1.38). Catalysed by N-acetyl-gamma-glutamyl-phosphate reductase: EBB79_09780.
* L-Ornithine <=> Putrescine. L-Ornithine <=> Putrescine + CO2 (R00670, EC 4.1.1.17). Catalysed by ornithine decarboxylase: EBB79_13495.
* L-Ornithine <=> L-Proline. L-Ornithine <=> L-Proline + Ammonia (R00671, EC 4.3.1.12). Catalysed by ornithine cyclodeaminase: EBB79_12005.
* sn-Glycerol 3-phosphate <=> Glycerone phosphate. sn-Glycerol 3-phosphate + NAD+ <=> Glycerone phosphate + NADH + H+ (R00842, EC 1.1.1.94). Catalysed by glycerol-3-phosphate dehydrogenase (NAD(P)+): EBB79_20845.
* sn-Glycerol 3-phosphate <=> Glycerone phosphate. sn-Glycerol 3-phosphate + NADP+ <=> Glycerone phosphate + NADPH + H+ (R00844, EC 1.1.1.94). Catalysed by glycerol-3-phosphate dehydrogenase (NAD(P)+): EBB79_20845.
* sn-Glycerol 3-phosphate <=> Glycerone phosphate. sn-Glycerol 3-phosphate + FAD <=> Glycerone phosphate + FADH2 (R00848, EC 1.1.5.3). Catalysed by glycerol-3-phosphate dehydrogenase: EBB79_05460, EBB79_12765, EBB79_12930, EBB79_22835.
* sn-Glycerol 3-phosphate <=> 1-Acyl-sn-glycerol 3-phosphate. Acyl phosphate + sn-Glycerol 3-phosphate <=> 1-Acyl-sn-glycerol 3-phosphate + Orthophosphate (R12241, EC 2.3.1.275). Catalysed by acyl phosphate:glycerol-3-phosphate acyltransferase: plsY (EBB79_01875).
* D-Ribulose 5-phosphate <=> D-Xylulose 5-phosphate (R01529, EC 5.1.3.1). Catalysed by ribulose-phosphate 3-epimerase: EBB79_02485.
* 2-Polyprenyl-6-methoxyphenol <=> 2-Polyprenyl-6-methoxy-1,4-benzoquinone. 2-Polyprenyl-6-methoxyphenol + Oxygen <=> 2-Polyprenyl-6-methoxy-1,4-benzoquinone + H2O (R08773, EC 1.14.13.-). Catalysed by 2-octaprenyl-6-methoxyphenol hydroxylase: EBB79_04630, EBB79_19515.
* 2-Polyprenyl-6-methoxy-1,4-benzoquinone <=> 2-Polyprenyl-3-methyl-6-methoxy-1,4-benzoquinone. 2-Polyprenyl-6-methoxy-1,4-benzoquinone + S-Adenosyl-L-methionine <=> 2-Polyprenyl-3-methyl-6-methoxy-1,4-benzoquinone + S-Adenosyl-L-homocysteine (R08774). Catalysed by demethylmenaquinone methyltransferase / 2-methoxy-6-polyprenyl-1,4-benzoquinol methylase: ubiE.
* D-Fructose 1,6-bisphosphate <=> Glycerone phosphate + D-Glyceraldehyde 3-phosphate (R01068, EC 4.1.2.13). Catalysed by fructose-bisphosphate aldolase, class I: EBB79_15480.
* D-Glyceraldehyde 3-phosphate <=> Glycerone phosphate (R01015, EC 5.3.1.1). Catalysed by triosephosphate isomerase (TIM): EBB79_07020.
* D-Glyceraldehyde 3-phosphate <=> 3-Phospho-D-glyceroyl phosphate. D-Glyceraldehyde 3-phosphate + Orthophosphate + NAD+ <=> 3-Phospho-D-glyceroyl phosphate + NADH + H+ (R01061, EC 1.2.1.12). Catalysed by glyceraldehyde 3-phosphate dehydrogenase (phosphorylating): gap (EBB79_03845), gap (EBB79_09700), EBB79_15960.
* D-Glyceraldehyde 3-phosphate + D-Fructose 6-phosphate <=> D-Erythrose 4-phosphate + D-Xylulose 5-phosphate. D-Fructose 6-phosphate + D-Glyceraldehyde 3-phosphate <=> D-Erythrose 4-phosphate + D-Xylulose 5-phosphate (R01067, EC 2.2.1.1). Catalysed by transketolase: tkt (EBB79_09715).
* D-Glyceraldehyde 3-phosphate + Sedoheptulose 7-phosphate <=> D-Xylulose 5-phosphate + D-Ribose 5-phosphate. Sedoheptulose 7-phosphate + D-Glyceraldehyde 3-phosphate <=> D-Ribose 5-phosphate + D-Xylulose 5-phosphate (R01641, EC 2.2.1.1). Catalysed by transketolase: tkt.
* D-Ribose 5-phosphate <=> 5-Phospho-alpha-D-ribose 1-diphosphate. ATP + D-Ribose 5-phosphate <=> AMP + 5-Phospho-alpha-D-ribose 1-diphosphate (R01049, EC 2.7.6.1). Catalysed by ribose-phosphate pyrophosphokinase: EBB79_16255.
* D-Ribose 5-phosphate <=> D-Ribulose 5-phosphate (R01056, EC 5.3.1.6). Catalysed by ribose 5-phosphate isomerase A: rpiA (EBB79_15415).
* D-Glyceraldehyde 3-phosphate + Sedoheptulose 7-phosphate <=> D-Erythrose 4-phosphate + D-Fructose 6-phosphate. Sedoheptulose 7-phosphate + D-Glyceraldehyde 3-phosphate <=> D-Erythrose 4-phosphate + D-Fructose 6-phosphate (R08575, EC 2.2.1.2). Catalysed by transaldolase: fsa (EBB79_04180).
* D-Fructose 6-phosphate <=> D-Fructose 1,6-bisphosphate. D-Fructose 1,6-bisphosphate + H2O <=> D-Fructose 6-phosphate + Orthophosphate (R00762, EC 3.1.3.11). Catalysed by fructose-1,6-bisphosphatase II / sedoheptulose-1,7-bisphosphatase: glpX (EBB79_05695).
* 2-Oxoadipate <=> Glutaryl-CoA. 2-Oxoadipate + CoA + NAD+ <=> Glutaryl-CoA + CO2 + NADH + H+ (R01933, EC 1.2.1.-). Catalysed by dihydrolipoyl dehydrogenase: lpdA; 2-oxoglutarate dehydrogenase E2 component (dihydrolipoamide succinyltransferase): odhB.
* Glutaryl-CoA <=> Crotonoyl-CoA. Glutaryl-CoA + Electron-transferring flavoprotein <=> Crotonoyl-CoA + Reduced electron-transferring flavoprotein + CO2 (R02488, EC 1.3.8.6). Catalysed by glutaryl-CoA dehydrogenase: EBB79_10590.
* N6-(L-1,3-Dicarboxypropyl)-L-lysine <=> L-Lysine. N6-(L-1,3-Dicarboxypropyl)-L-lysine + NAD+ + H2O <=> L-Lysine + 2-Oxoglutarate + NADH + H+ (R00715, EC 1.5.1.7). Catalysed by saccharopine dehydrogenase (NAD+, L-lysine forming): EBB79_19195.
* Indole <=> L-Tryptophan. L-Serine + Indole <=> L-Tryptophan + H2O (R00674, EC 4.2.1.20). Catalysed by tryptophan synthase alpha chain: EBB79_16475; tryptophan synthase beta chain: trpB; tryptophan synthase beta chain: trpB.
* L-Arginine <=> Urea + L-Ornithine. L-Arginine + H2O <=> L-Ornithine + Urea (R00551, EC 3.5.3.1). Catalysed by arginase: rocF (EBB79_11995).
* L-Arginine <=> Agmatine. L-Arginine <=> Agmatine + CO2 (R00566, EC 4.1.1.19). Catalysed by arginine decarboxylase: EBB79_11805.
* Agmatine <=> Putrescine. Agmatine + H2O <=> Putrescine + Urea (R01157, EC 3.5.3.11). Catalysed by agmatinase: speB (EBB79_12645).
* Agmatine <=> N-Carbamoylputrescine. Agmatine + H2O <=> N-Carbamoylputrescine + Ammonia (R01416, EC 3.5.3.12). Catalysed by agmatine deiminase: EBB79_11180.
* Agmatine <=> N1-[(S)-3-amino-3-carboxypropyl]agmatine. N1-[(S)-3-amino-3-carboxypropyl]agmatine + NADP+ + H2O <=> Agmatine + L-Aspartate 4-semialdehyde + NADPH + H+ (R13291, EC 1.5.1.55). Catalysed by carboxyaminopropylagmatine dehydrogenase: EBB79_11800.
* N1-[(S)-3-amino-3-carboxypropyl]agmatine <=> N1-(3-Aminopropyl)agmatine. N1-[(S)-3-amino-3-carboxypropyl]agmatine <=> N1-(3-Aminopropyl)agmatine + CO2 (R13284, EC 4.1.1.127). Catalysed by carboxyaminopropylagmatine decarboxylase: nspC (EBB79_11795).
* N1-(3-Aminopropyl)agmatine <=> Spermidine. N1-(3-Aminopropyl)agmatine + H2O <=> Spermidine + Urea (R10347, EC 3.5.3.24). Catalysed by N1-aminopropylagmatine ureohydrolase: speB (EBB79_11790).
* Propanoyl-CoA <=> (S)-Methylmalonyl-CoA. ATP + Propanoyl-CoA + HCO3- <=> ADP + Orthophosphate + (S)-Methylmalonyl-CoA (R01859, EC 6.4.1.3). Catalysed by propionyl-CoA carboxylase alpha subunit: EBB79_13865; propionyl-CoA carboxylase beta subunit: EBB79_13890.
* Prephenate <=> 3-(4-Hydroxyphenyl)pyruvate. Prephenate + NAD+ <=> 3-(4-Hydroxyphenyl)pyruvate + CO2 + NADH + H+ (R01728, EC 1.3.1.12). Catalysed by cyclohexadieny/prephenate dehydrogenase: EBB79_16335.
* Isocitrate <=> Oxalosuccinate. Isocitrate + NADP+ <=> Oxalosuccinate + NADPH + H+ (R01899, EC 1.1.1.42). Catalysed by isocitrate dehydrogenase: EBB79_17475.
* Oxalosuccinate <=> 2-Oxoglutarate. Oxalosuccinate <=> 2-Oxoglutarate + CO2 (R00268, EC 1.1.1.42). Catalysed by isocitrate dehydrogenase: EBB79_17475.
* (S)-Malate <=> Fumarate. (S)-Malate <=> Fumarate + H2O (R01082, EC 4.2.1.2). Catalysed by fumarate hydratase subunit alpha: EBB79_23175; fumarate hydratase subunit beta: EBB79_23180; fumarate hydratase, class II: fumC (EBB79_11630).
* D-Glucose 1-phosphate <=> alpha-D-Glucose 6-phosphate (R00959, EC 5.4.2.2). Catalysed by phosphomannomutase / phosphoglucomutase: EBB79_15720.
* alpha-D-Glucose 6-phosphate <=> beta-D-Glucose 6-phosphate (R02739, EC 5.3.1.9). Catalysed by glucose-6-phosphate isomerase: EBB79_03685.
* beta-D-Glucose 6-phosphate <=> D-Glucono-1,5-lactone 6-phosphate. beta-D-Glucose 6-phosphate + NADP+ <=> D-Glucono-1,5-lactone 6-phosphate + NADPH + H+ (R02736, EC 1.1.1.363, 1.1.1.49). Catalysed by glucose-6-phosphate 1-dehydrogenase: zwf (EBB79_03680).
* D-Glucono-1,5-lactone 6-phosphate <=> 6-Phospho-D-gluconate. D-Glucono-1,5-lactone 6-phosphate + H2O <=> 6-Phospho-D-gluconate (R02035, EC 3.1.1.31). Catalysed by 6-phosphogluconolactonase: pgl (EBB79_10250).
* beta-D-Glucose 6-phosphate <=> D-Glucono-1,5-lactone 6-phosphate. beta-D-Glucose 6-phosphate + NAD+ <=> D-Glucono-1,5-lactone 6-phosphate + NADH + H+ (R10907, EC 1.1.1.363). Catalysed by glucose-6-phosphate 1-dehydrogenase: zwf.
* alpha-D-Glucose 6-phosphate <=> beta-D-Fructose 6-phosphate (R02740, EC 5.3.1.9). Catalysed by glucose-6-phosphate isomerase: EBB79_03685.
* alpha-D-Glucose 6-phosphate <=> D-Fructose 6-phosphate (R13199, EC 5.3.1.9). Catalysed by glucose-6-phosphate isomerase: EBB79_03685.
* D-Glucose 1-phosphate <=> D-Glucose 6-phosphate (R08639, EC 5.4.2.2). Catalysed by phosphomannomutase / phosphoglucomutase: EBB79_15720.
* D-Glucose 6-phosphate <=> D-Glucose. ATP + D-Glucose <=> ADP + D-Glucose 6-phosphate (R00299, EC 2.7.1.2). Catalysed by glucokinase: EBB79_16010.
* D-Glucono-1,5-lactone <=> D-Gluconic acid. D-Glucono-1,5-lactone + H2O <=> D-Gluconic acid (R01519, EC 3.1.1.17). Catalysed by gluconolactonase: EBB79_14905.
* D-Glucose 6-phosphate <=> D-Fructose 6-phosphate (R00771, EC 5.3.1.9). Catalysed by glucose-6-phosphate isomerase: EBB79_03685.
* 1D-myo-Inositol 3-phosphate <=> myo-Inositol. 1D-myo-Inositol 3-phosphate + H2O <=> myo-Inositol + Orthophosphate (R01187, EC 3.1.3.25). Catalysed by myo-inositol-1(or 4)-monophosphatase: EBB79_13465, EBB79_14870, EBB79_19630, EBB79_23755.
* myo-Inositol <=> 2,4,6/3,5-Pentahydroxycyclohexanone. myo-Inositol + NAD+ <=> 2,4,6/3,5-Pentahydroxycyclohexanone + NADH + H+ (R01183, EC 1.1.1.18). Catalysed by myo-inositol 2-dehydrogenase / D-chiro-inositol 1-dehydrogenase: EBB79_11810.
* L-Homoserine <=> O-Succinyl-L-homoserine. Succinyl-CoA + L-Homoserine <=> CoA + O-Succinyl-L-homoserine (R01777, EC 2.3.1.46). Catalysed by homoserine O-succinyltransferase/O-acetyltransferase: EBB79_09990.
* O-Succinyl-L-homoserine <=> Succinate + L-Cystathionine. O-Succinyl-L-homoserine + L-Cysteine <=> L-Cystathionine + Succinate (R03260, EC 2.5.1.48). Catalysed by cystathionine gamma-synthase: EBB79_14825.
* Succinate <=> Succinyl-CoA. ATP + Succinate + CoA <=> ADP + Orthophosphate + Succinyl-CoA (R00405, EC 6.2.1.5). Catalysed by succinyl-CoA synthetase alpha subunit: sucD (EBB79_02215); succinyl-CoA synthetase beta subunit: EBB79_02230.
* Succinate <=> Fumarate. Quinone + Succinate <=> Hydroquinone + Fumarate (R02164, EC 1.3.5.1). Catalysed by succinate dehydrogenase flavoprotein subunit: EBB79_02285; succinate dehydrogenase iron-sulfur subunit: EBB79_02295; succinate dehydrogenase cytochrome b subunit: sdhC (EBB79_02275); succinate dehydrogenase membrane anchor subunit: sdhD (EBB79_02280).
* L-Threonine <=> Glycine. L-Threonine <=> Glycine + Acetaldehyde (R00751, EC 4.1.2.48). Catalysed by threonine aldolase: EBB79_16240.
* L-Threonine <=> 2-Oxobutanoate. L-Threonine <=> 2-Oxobutanoate + Ammonia (R00996, EC 4.3.1.19). Catalysed by threonine dehydratase: EBB79_02620, ilvA, EBB79_21440.
* Penicillin <=> 6-Aminopenicillanate. Penicillin + H2O <=> Carboxylate + 6-Aminopenicillanate (R02170, EC 3.5.1.11). Catalysed by penicillin G amidase: EBB79_10125.
* Fe-coproporphyrin III <=> Coproporphyrin III. Fe-coproporphyrin III + 2 H+ <=> Coproporphyrin III + Fe2+ (R11329, EC 4.99.1.9). Catalysed by protoporphyrin/coproporphyrin ferrochelatase: EBB79_20495.
* Aminofructose 6-phosphate <=> Iminoerythrose 4-phosphate. Aminofructose 6-phosphate + D-Ribose 5-phosphate <=> Iminoerythrose 4-phosphate + Sedoheptulose 7-phosphate (R06590, EC 2.2.1.1). Catalysed by transketolase: tkt.
* AMP <=> ADP. ATP + AMP <=> 2 ADP (R00127, EC 2.7.4.3). Catalysed by adenylate kinase: EBB79_01425, EBB79_07820.
* IMP <=> 1-(5'-Phosphoribosyl)-5-formamido-4-imidazolecarboxamide. IMP + H2O <=> 1-(5'-Phosphoribosyl)-5-formamido-4-imidazolecarboxamide (R01127, EC 3.5.4.10). Catalysed by phosphoribosylaminoimidazolecarboxamide formyltransferase / IMP cyclohydrolase: purH (EBB79_19270).
* IMP <=> Xanthosine 5'-phosphate. IMP + NAD+ + H2O <=> Xanthosine 5'-phosphate + NADH + H+ (R01130, EC 1.1.1.205). Catalysed by IMP dehydrogenase: guaB (EBB79_10290).
* Xanthosine 5'-phosphate <=> Xanthine. Xanthosine 5'-phosphate + Diphosphate <=> Xanthine + 5-Phospho-alpha-D-ribose 1-diphosphate (R02142, EC 2.4.2.22, 2.4.2.8). Catalysed by hypoxanthine phosphoribosyltransferase: hpt (EBB79_10050); xanthine phosphoribosyltransferase: EBB79_09900.
* Xanthosine 5'-phosphate <=> Xanthosine. Xanthosine 5'-phosphate + H2O <=> Xanthosine + Orthophosphate (R02719, EC 3.1.3.5). Catalysed by 5'/3'-nucleotidase: surE (EBB79_06785); 5'-nucleotidase / UDP-sugar diphosphatase: EBB79_07500.
* Xanthosine <=> Xanthine. Xanthosine + Orthophosphate <=> Xanthine + alpha-D-Ribose 1-phosphate (R02297, EC 2.4.2.1). Catalysed by purine-nucleoside phosphorylase: deoD (EBB79_02305).
* L-Asparagine <=> L-Aspartate. L-Asparagine + H2O <=> L-Aspartate + Ammonia (R00485, EC 3.5.1.1). Catalysed by L-asparaginase: EBB79_22525.
* Sulfate <=> Adenylyl sulfate. ATP + Sulfate <=> Diphosphate + Adenylyl sulfate (R00529, EC 2.7.7.4). Catalysed by sulfate adenylyltransferase: EBB79_16105.
* N-Acetylornithine <=> L-Ornithine. N-Acetylornithine + H2O <=> Acetate + L-Ornithine (R00669, EC 3.5.1.16). Catalysed by acetylornithine deacetylase: argE (EBB79_06480), argE (EBB79_22975).
* Ethanol <=> Acetaldehyde. Ethanol + NAD+ <=> Acetaldehyde + NADH + H+ (R00754, EC 1.1.1.1). Catalysed by S-(hydroxymethyl)glutathione dehydrogenase / alcohol dehydrogenase: EBB79_02600, EBB79_16815.
* 5-Phosphoribosylamine <=> 5-Phospho-alpha-D-ribose 1-diphosphate. 5-Phosphoribosylamine + Diphosphate + L-Glutamate <=> L-Glutamine + 5-Phospho-alpha-D-ribose 1-diphosphate + H2O (R01072, EC 2.4.2.14). Catalysed by amidophosphoribosyltransferase: EBB79_06805.
* L-Leucine <=> 4-Methyl-2-oxopentanoate. L-Leucine + H2O + NAD+ <=> 4-Methyl-2-oxopentanoate + Ammonia + NADH + H+ (R01088, EC 1.4.1.9). Catalysed by leucine dehydrogenase: EBB79_07045.
* L-Leucine <=> 4-Methyl-2-oxopentanoate. L-Leucine + 2-Oxoglutarate <=> 4-Methyl-2-oxopentanoate + L-Glutamate (R01090, EC 2.6.1.42). Catalysed by branched-chain amino acid aminotransferase: EBB79_02410, EBB79_20090, EBB79_20605.
* Butanoyl-CoA <=> Crotonoyl-CoA. Butanoyl-CoA + FAD <=> FADH2 + Crotonoyl-CoA (R01175, EC 1.3.8.7). Catalysed by acyl-CoA dehydrogenase: EBB79_07445, EBB79_09210, EBB79_11285, EBB79_15920, EBB79_22440.
* alpha-D-Glucose <=> beta-D-Glucose (R01602, EC 5.1.3.3). Catalysed by aldose 1-epimerase: EBB79_03900.
* beta-D-Glucose <=> beta-D-Glucose 6-phosphate. ATP + beta-D-Glucose <=> ADP + beta-D-Glucose 6-phosphate (R01600, EC 2.7.1.2). Catalysed by glucokinase: EBB79_16010.
* Apo-[acyl-carrier protein] <=> Acyl-carrier protein. CoA + Apo-[acyl-carrier protein] <=> Adenosine 3',5'-bisphosphate + Acyl-carrier protein (R01625, EC 2.7.8.7). Catalysed by holo-[acyl-carrier protein] synthase: EBB79_01070.
* alpha-D-Glucose <=> alpha-D-Glucose 6-phosphate. ATP + alpha-D-Glucose <=> ADP + alpha-D-Glucose 6-phosphate (R01786, EC 2.7.1.2). Catalysed by glucokinase: EBB79_16010.
* (S)-3-Hydroxybutanoyl-CoA <=> Acetoacetyl-CoA. (S)-3-Hydroxybutanoyl-CoA + NAD+ <=> Acetoacetyl-CoA + NADH + H+ (R01975, EC 1.1.1.35). Catalysed by 3-hydroxyacyl-CoA dehydrogenase / enoyl-CoA hydratase / 3-hydroxybutyryl-CoA epimerase: EBB79_07425.
* N-Acetylornithine <=> N-Acetyl-L-glutamate 5-semialdehyde. N-Acetylornithine + 2-Oxoglutarate <=> N-Acetyl-L-glutamate 5-semialdehyde + L-Glutamate (R02283, EC 2.6.1.11). Catalysed by acetylornithine/N-succinyldiaminopimelate aminotransferase: EBB79_15665.
* (S)-3-Hydroxybutanoyl-CoA <=> Crotonoyl-CoA. (S)-3-Hydroxybutanoyl-CoA <=> Crotonoyl-CoA + H2O (R03026, EC 4.2.1.150, 4.2.1.17). Catalysed by short-chain-enoyl-CoA hydratase: EBB79_19605, EBB79_21560, EBB79_22610; 3-hydroxyacyl-CoA dehydrogenase / enoyl-CoA hydratase / 3-hydroxybutyryl-CoA epimerase: EBB79_07425.
* (S)-2-Methylbutanoyl-CoA <=> 2-Methylbut-2-enoyl-CoA. (S)-2-Methylbutanoyl-CoA + Acceptor <=> 2-Methylbut-2-enoyl-CoA + Reduced acceptor (R03172, EC 1.3.8.7). Catalysed by acyl-CoA dehydrogenase: EBB79_07445, EBB79_09210, EBB79_11285, EBB79_15920, EBB79_22440.
* 5-Phosphoribosylamine <=> 5'-Phosphoribosylglycinamide. ATP + 5-Phosphoribosylamine + Glycine <=> ADP + Orthophosphate + 5'-Phosphoribosylglycinamide (R04144, EC 6.3.4.13). Catalysed by phosphoribosylamine---glycine ligase: purD (EBB79_15350).
* 5'-Phosphoribosylglycinamide <=> 5'-Phosphoribosyl-N-formylglycinamide. 10-Formyltetrahydrofolate + 5'-Phosphoribosylglycinamide <=> Tetrahydrofolate + 5'-Phosphoribosyl-N-formylglycinamide (R04325, EC 2.1.2.2). Catalysed by phosphoribosylglycinamide formyltransferase 1: EBB79_11745.
* 5'-Phosphoribosyl-N-formylglycinamide <=> 2-(Formamido)-N1-(5'-phosphoribosyl)acetamidine. ATP + 5'-Phosphoribosyl-N-formylglycinamide + L-Glutamine + H2O <=> ADP + Orthophosphate + 2-(Formamido)-N1-(5'-phosphoribosyl)acetamidine + L-Glutamate (R04463, EC 6.3.5.3). Catalysed by phosphoribosylformylglycinamidine synthase subunit PurS: purS (EBB79_11690); phosphoribosylformylglycinamidine synthase subunit PurQ / glutaminase: purQ; phosphoribosylformylglycinamidine synthase subunit PurL: purL (EBB79_09745).
* 2-(Formamido)-N1-(5'-phosphoribosyl)acetamidine <=> Aminoimidazole ribotide. ATP + 2-(Formamido)-N1-(5'-phosphoribosyl)acetamidine <=> ADP + Orthophosphate + Aminoimidazole ribotide (R04208, EC 6.3.3.1). Catalysed by phosphoribosylformylglycinamidine cyclo-ligase: EBB79_11750.
* Aminoimidazole ribotide <=> 5-Carboxyamino-1-(5-phospho-D-ribosyl)imidazole. ATP + Aminoimidazole ribotide + HCO3- <=> ADP + Orthophosphate + 5-Carboxyamino-1-(5-phospho-D-ribosyl)imidazole (R07404, EC 6.3.4.18). Catalysed by 5-(carboxyamino)imidazole ribonucleotide synthase: EBB79_16150.
* 5-Carboxyamino-1-(5-phospho-D-ribosyl)imidazole <=> 1-(5-Phospho-D-ribosyl)-5-amino-4-imidazolecarboxylate (R07405, EC 5.4.99.18). Catalysed by 5-(carboxyamino)imidazole ribonucleotide mutase: purE (EBB79_16145).
* 1-(5-Phospho-D-ribosyl)-5-amino-4-imidazolecarboxylate <=> 1-(5'-Phosphoribosyl)-5-amino-4-(N-succinocarboxamide)-imidazole. ATP + 1-(5-Phospho-D-ribosyl)-5-amino-4-imidazolecarboxylate + L-Aspartate <=> ADP + Orthophosphate + 1-(5'-Phosphoribosyl)-5-amino-4-(N-succinocarboxamide)-imidazole (R04591, EC 6.3.2.6). Catalysed by phosphoribosylaminoimidazole-succinocarboxamide synthase: EBB79_11695.
* 1-(5'-Phosphoribosyl)-5-amino-4-(N-succinocarboxamide)-imidazole <=> 1-(5'-Phosphoribosyl)-5-amino-4-imidazolecarboxamide. 1-(5'-Phosphoribosyl)-5-amino-4-(N-succinocarboxamide)-imidazole <=> Fumarate + 1-(5'-Phosphoribosyl)-5-amino-4-imidazolecarboxamide (R04559, EC 4.3.2.2). Catalysed by adenylosuccinate lyase: EBB79_15155.
* 1-(5'-Phosphoribosyl)-5-amino-4-imidazolecarboxamide <=> 1-(5'-Phosphoribosyl)-5-formamido-4-imidazolecarboxamide. 10-Formyltetrahydrofolate + 1-(5'-Phosphoribosyl)-5-amino-4-imidazolecarboxamide <=> Tetrahydrofolate + 1-(5'-Phosphoribosyl)-5-formamido-4-imidazolecarboxamide (R04560, EC 2.1.2.3). Catalysed by phosphoribosylaminoimidazolecarboxamide formyltransferase / IMP cyclohydrolase: purH.
* (2S,3S)-3-Hydroxy-2-methylbutanoyl-CoA <=> 2-Methylacetoacetyl-CoA. (2S,3S)-3-Hydroxy-2-methylbutanoyl-CoA + NAD+ <=> 2-Methylacetoacetyl-CoA + NADH + H+ (R04203, EC 1.1.1.35). Catalysed by 3-hydroxyacyl-CoA dehydrogenase / enoyl-CoA hydratase / 3-hydroxybutyryl-CoA epimerase: EBB79_07425.
* (2S,3S)-3-Hydroxy-2-methylbutanoyl-CoA <=> 2-Methylbut-2-enoyl-CoA. (2S,3S)-3-Hydroxy-2-methylbutanoyl-CoA <=> 2-Methylbut-2-enoyl-CoA + H2O (R04204, EC 4.2.1.17). Catalysed by 3-hydroxyacyl-CoA dehydrogenase / enoyl-CoA hydratase / 3-hydroxybutyryl-CoA epimerase: EBB79_07425.
* 2-Octaprenyl-6-methoxy-1,4-benzoquinone <=> 2-Octaprenyl-3-methyl-6-methoxy-1,4-benzoquinone. 2-Octaprenyl-6-methoxy-1,4-benzoquinone + S-Adenosyl-L-methionine <=> 2-Octaprenyl-3-methyl-6-methoxy-1,4-benzoquinone + S-Adenosyl-L-homocysteine (R04990). Catalysed by demethylmenaquinone methyltransferase / 2-methoxy-6-polyprenyl-1,4-benzoquinol methylase: ubiE.
* 2-Octaprenyl-3-methyl-5-hydroxy-6-methoxy-1,4-benzoquinone <=> Ubiquinone-8. 2-Octaprenyl-3-methyl-5-hydroxy-6-methoxy-1,4-benzoquinone + S-Adenosyl-L-methionine <=> Ubiquinone-8 + S-Adenosyl-L-homocysteine (R05614, EC 2.1.1.64). Catalysed by 2-polyprenyl-6-hydroxyphenyl methylase / 3-demethylubiquinone-9 3-methyltransferase: ubiG.
* dTDP-6-deoxy-beta-L-talose <=> dTDP-L-rhamnose (R10279, EC 5.1.3.25). Catalysed by dTDP-L-rhamnose 4-epimerase: EBB79_21905.
* UDP-glucose <=> D-Glucose 1-phosphate. UTP + D-Glucose 1-phosphate <=> Diphosphate + UDP-glucose (R00289, EC 2.7.7.9). Catalysed by UTP--glucose-1-phosphate uridylyltransferase: galU (EBB79_20355).
* Prephytoene diphosphate <=> all-trans-Phytoene + Diphosphate (R07270, EC 2.5.1.32). Catalysed by 15-cis-phytoene synthase: EBB79_09955.
* Enzyme N6-(dihydrolipoyl)lysine + NAD+ <=> Enzyme N6-(lipoyl)lysine + NADH + H+ (R07618, EC 1.8.1.4). Catalysed by dihydrolipoyl dehydrogenase: lpdA.

Other genes on the map:
* EBB79_04575: pyruvate, phosphate dikinase [K01006; EC 2.7.9.1]
* plsX (EBB79_09410): phosphate acyltransferase PlsX [K03621; EC 2.3.1.274]
* EBB79_03910: hypothetical protein [K21162]
* EBB79_05840: sterol-binding protein [K24843]

Modules complete in this genome:
* Valine/isoleucine biosynthesis, pyruvate => valine / 2-oxobutanoate => isoleucine (M00019)
* Cysteine biosynthesis, serine => cysteine (M00021)
* Shikimate pathway, phosphoenolpyruvate + erythrose-4P => chorismate (M00022)
* Tryptophan biosynthesis, chorismate => tryptophan (M00023)
* C10-C20 isoprenoid biosynthesis, bacteria (M00364)
* Histidine biosynthesis, PRPP => histidine (M00026)
* Leucine biosynthesis, 2-oxoisovalerate => 2-oxoisocaproate (M00432)
